One subsystem of Path2Models BMID000000140599, a genome-scale metabolic model of Deinococcus geothermalis (strain DSM 11300): 7 reactions and 7 genes.
The model assigns no subsystems; reactions are grouped by the KEGG pathway of their KEGG reaction, so a group may be only a fragment of its pathway. Arrows are two-way because the pipeline did not curate directions.

reaction | equation | compartment | EC | gene rule | PMID
R07765 | H(+) + NADH(2-) + (2E)-Octadecenoyl-[acp] ⇌ Octadecanoyl-[acyl-carrier protein] + NAD(+) | intracellular | 1.3.1.93 | Dgeo_0260 | -
R07764 | H2O + (2E)-Octadecenoyl-[acp] ⇌ 3-Hydroxyoctadecanoyl-[acp] | intracellular | 4.2.1.134 | Dgeo_1182 | -
R07763 | H(+) + 3-Oxostearoyl-[acp] + NADPH ⇌ 3-Hydroxyoctadecanoyl-[acp] + NADP(+) | intracellular | 1.1.1.100 | Dgeo_0435 or Dgeo_1963 | -
R07759 | H(+) + 3-oxooctadecanoyl-CoA(4-) + NADPH ⇌ 3-hydroxyoctadecanoyl-CoA(4-) + NADP(+) | intracellular | 1.1.1.-, 1.1.1.211, 1.1.1.330 | Dgeo_0435 or Dgeo_1963 | -
R07762 | CO(2) + 3-Oxostearoyl-[acp] + holo-[acyl-carrier protein] ⇌ carboxyacetyl-[acyl-carrier protein] + palmitoyl-[acyl-carrier protein] | intracellular | 2.3.1.179, 2.3.1.199, 2.3.1.41 | Dgeo_0437 | -
Palmitoyl-CoA hydrolase | H2O + palmitoyl-CoA ⇌ H(+) + palmitate + CoA | intracellular | 3.1.2.2, 3.1.2.22 | Dgeo_1070 | -
steroyl-CoA,hydrogen-donor:oxygen oxidoreductase | 2 H(+) + 2 ferrocytochrome b5 + stearoyl-CoA(4-) + dioxygen ⇌ 2 ferricytochrome b5 + 2 H2O + oleoyl-CoA(4-) | intracellular | 1.14.19.1 | MetaCyc_GHMU_121_MONOMER | -

Subsystem: Biosynthesis of unsaturated fatty acids